Porphyrin and chlorophyll metabolism in Lachnospiraceae bacterium JC7
Subsystem of 1165092.0 (lanl/friendlyNets), a genome-scale metabolic model of Lachnospiraceae bacterium JC7. It holds 29 reactions and 17 genes.
The model file names no subsystems; reactions are grouped by the subsystem or pathway that their identifiers have in BiGG, VMH, KEGG or MetaCyc, so a group may be only a fragment of its pathway.

1. L-threonine-O-3-phosphate carboxy-lyase (rxn04385_c0), EC 4.1.1.81
   L-Threonine phosphate + H+ => CO2 + (R)-1-Aminopropan-2-yl phosphate  (cytosol)
   Genes: ETP73701.1

2. adenosylcobyric acid:(R)-1-aminopropan-2-yl phosphate ligase (rxn04384_c0), EC 6.3.1.10
   (R)-1-Aminopropan-2-yl phosphate + Adenosylcobyric acid + ATP => Adenosyl cobinamide phosphate + ADP + Phosphate + H+  (cytosol)
   Genes: ETP73702.1

3. Adenosyl cobinamide phosphate guanyltransferase (rxn03537_c0), EC 2.7.7.62
   GTP + Adenosyl cobinamide phosphate => Adenosylcobinamide-GDP + PPi + H+  (cytosol)
   Genes: ETP73707.1

4. Adenosylcobalamin 5'-phosphate synthase (rxn03538_c0), EC 2.7.8.26
   alpha-Ribazole + Adenosylcobinamide-GDP <=> Calomide + H+ + GMP  (cytosol)
   Genes: ETP73705.1

5. adenosylcobyric acid synthase (glutamine-hydrolysing) (rxn03540_c0), EC 6.3.5.10
   Adenosyl cobyrinate diamide + 4 H2O + 4 ATP + 4 L-Glutamine => 4 ADP + 4 Phosphate + 4 L-Glutamate + 4 H+ + Adenosylcobyric acid  (cytosol)
   Genes: ETP73698.1

6. L-Glutamate:tRNA(Glu) ligase (AMP-forming) (rxn06937_c0), EC 6.1.1.17, 6.1.1.24
   tRNA-Glu + ATP + L-Glutamate => L-Glutamyl-tRNA-Glu + PPi + AMP + H+  (cytosol)
   Genes: ETP73179.1 or ETP73179.1

7. adenosylcobyric acid:(R)-1-aminopropan-2-ol ligase (ADP-forming) (rxn05054_c0), EC 6.3.1.10
   1-Aminopropan-2-ol + ATP + Adenosylcobyric acid => Adenosyl cobinamide + ADP + Phosphate + H+  (cytosol)
   Genes: ETP73702.1

8. Adenosyl cobinamide kinase (rxn03536_c0), EC 2.7.1.156
   ATP + Adenosyl cobinamide => ADP + H+ + Adenosyl cobinamide phosphate  (cytosol)

9. precorrin-8X methylmutase (rxn04052_c0), EC 5.4.1.2, 5.4.99.60
   Cobalt-precorrin 8 + 2 H+ <=> Cobyrinate  (cytosol)
   Genes: ETP73694.1 or ETP73711.1

10. cobyrinate:L-glutamine amido-ligase (ADP-forming) (rxn06979_c0), EC 6.3.5.11
   2 H2O + 2 ATP + 2 L-Glutamine + Cobyrinate => Cob(II)yrinate diamide + 2 ADP + 2 Phosphate + 2 L-Glutamate + 2 H+  (cytosol)
   Genes: ETP73708.1

11. S-Adenosyl-L-methionine:1-precorrin-6Y C5,15-methyltransferase (C-12-decarboxylating) (rxn03491_c0), EC 2.1.1.132
   Precorrin 6B + 2 S-Adenosyl-L-methionine => Precorrin 8 + CO2 + 2 S-Adenosyl-homocysteine + 2 H+  (cytosol)
   Genes: ETP73709.1 or ETP73709.1

12. cobalt-precorrin-4 methyltransferase (rxn04048_c0), EC 2.1.1.133
   S-Adenosyl-L-methionine + Cobalt-precorrin 4 <=> S-Adenosyl-homocysteine + Cobalt-precorrin 5 + H+  (cytosol)
   Genes: ETP73720.1

13. S-Adenosyl-L-methionine:precorrin-4 C20-methyltransferase (rxn02775_c0), EC 2.1.1.130
   Precorrin 2 + S-Adenosyl-L-methionine <=> Precorrin 3A + S-Adenosyl-homocysteine + H+  (cytosol)
   Genes: ETP73230.1

14. S-adenosyl-L-methionine:cobalt-precorrin-5B (C1)-methyltransferase (rxn07587_c0), EC 2.1.1.195
   S-Adenosyl-L-methionine + Cobalt-precorrin 5B <=> Cobalt-precorrin 6 + S-Adenosyl-homocysteine + H+  (cytosol)
   Genes: ETP73728.1

15. precorrin-3B C17-methyltransferase (rxn04047_c0), EC 2.1.1.131
   Cobalt-precorrin 3 + S-Adenosyl-L-methionine <=> S-Adenosyl-homocysteine + Cobalt-precorrin 4  (cytosol)
   Genes: ETP73711.1

16. rxn07588 (rxn07588_c0), EC 2.1.1.-, 2.1.1.132
   Cobalt-precorrin 6B + S-Adenosyl-L-methionine <=> Cobalt-precorrin 7 + S-Adenosyl-homocysteine + H+  (cytosol)
   Genes: ETP73709.1

17. precorrin-6A reductase (rxn04050_c0), EC 1.3.1.54
   NADPH + H+ + Cobalt-precorrin 6 <=> NADP + Cobalt-precorrin 6B  (cytosol)
   Genes: ETP73710.1

18. cobalt-precorrin 5A acylhydrolase (rxn07586_c0), EC 3.7.1.12
   H2O + Cobalt-precorrin 5 <=> Cobalt-precorrin 5B + Acetaldehyde  (cytosol)
   Genes: ETP73719.1

19. 5-aminolevulinate hydro-lyase (adding 5-aminolevulinate and cyclizing; porphobilinogen-forming) (rxn00029_c0), EC 4.2.1.24
   2 5-Aminolevulinate => 2 H2O + H+ + Porphobilinogen  (cytosol)

20. porphobilinogen:(4-[2-carboxyethyl]-3-[carboxymethyl]pyrrol-2-yl)methyltransferase (hydrolysing) (rxn00060_c0), EC 2.5.1.61, 4.3.1.8
   4 Porphobilinogen + H2O => Hydroxymethylbilane + 4 NH3  (cytosol)

21. Hydroxymethylbilane hydro-lyase(cyclizing) (rxn02264_c0), EC 4.2.1.75
   Hydroxymethylbilane => UroporphyrinogenIII + H2O  (cytosol)

22. S-Adenosyl-L-methionine:uroporphyrin-III C-methyltransferase (rxn02287_c0), EC 2.1.1.107
   2 S-Adenosyl-L-methionine + UroporphyrinogenIII => 2 S-Adenosyl-homocysteine + H+ + Precorrin 2  (cytosol)

23. S-Adenosyl-L-methionine:uroporphyrin-III C-methyltransferase (rxn02774_c0), EC 1.3.1.76
   NAD + Precorrin 2 => NADH + 2 H+ + Sirohydrochlorin  (cytosol)

24. sirohydrochlorin cobalt-lyase (rxn04045_c0), EC 4.99.1.3
   Co2+ + Sirohydrochlorin <=> Cobalt-precorrin 2 + 2 H+  (cytosol)
   Genes: ETP71462.1

25. S-Adenosyl-L-methionine:uroporphyrin-III C-methyltransferase (rxn02056_c0), EC 4.99.1.4
   Sirohydrochlorin + Fe2+ => 2 H+ + Siroheme  (cytosol)

26. ATP:cobinamide Cobeta-adenosyltransferase (rxn05029_c0), EC 2.5.1.17
   ATP + H+ + Cobinamide => Triphosphate + Adenosyl cobinamide  (cytosol)

27. Nicotinate-nucleotide:dimethylbenzimidazole phospho-D-ribosyltransferase (rxn02897_c0), EC 2.4.2.21
   Nicotinate ribonucleotide + Dimethylbenzimidazole => H+ + Niacin + alpha-Ribazole 5'-phosphate  (cytosol)

28. alpha-ribazole 5-phosphate phosphatase (rxn03150_c0), EC 3.1.3.73
   alpha-Ribazole 5'-phosphate + H2O => alpha-Ribazole + Phosphate  (cytosol)
   Genes: ETP73703.1

29. 7(1)-hydroxychlorophyll-a:NADP+ oxidoreductase (rxn15940_c0), EC 1.1.1.294
   7(1)-Hydroxychlorophyll a + NADP => Chlorophyll b + NADPH + H+  (cytosol)

Genes: ETP73720.1, ETP73702.1, ETP73230.1, ETP73179.1, ETP73701.1, ETP73698.1, ETP73694.1, ETP73711.1, ETP73707.1, ETP73719.1, ETP73709.1, ETP71462.1, ETP73728.1, ETP73703.1, ETP73705.1, ETP73708.1, ETP73710.1